Path2Models BMID000000141817: Lysine biosynthesis
Organism: Orientia tsutsugamushi (strain Ikeda)
10 reactions and 10 genes.
The model assigns no subsystems; reactions are grouped by the KEGG pathway of their KEGG reaction, so a group may be only a fragment of its pathway. Arrows are two-way because the pipeline did not curate directions.

1. ATP:L-aspartate 4-phosphotransferase (MNXR861_i), EC 2.7.2.4
   ATP + L-aspartate(1-) <-> 4-phosphonato-L-aspartic acid(2-) + ADP  (intracellular)
   Genes: OTT_0679

2. L-Aspartate-4-semialdehyde:NADP+ oxidoreductase (phosphorylating) (MNXR832_i), EC 1.2.1.11
   H(+) + 4-phosphonato-L-aspartic acid(2-) + NADPH <-> L-aspartate 4-semialdehyde + NADP(+) + phosphate  (intracellular)
   Genes: OTT_1194

3. L-aspartate-4-semialdehyde hydro-lyase [adding pyruvate and cyclizing; (2S,4S)-4-hydroxy-2,3,4,5-tetrahydrodipicolinate-forming] (MNXR61396_i), EC 4.3.3.-, 4.3.3.7
   pyruvate + L-aspartate 4-semialdehyde <-> H(+) + H2O + (4S)-4-hydroxy-2,3,4,5-tetrahydro-(2S)-dipicolinate  (intracellular)
   Genes: OTT_0083

4. 2,3,4,5-Tetrahydrodipicolinate:NADP+ oxidoreductase (MNXR1556_i), EC 1.3.1.26
   H(+) + NADPH + (S)-2,3-dihydrodipicolinate <-> (S)-2,3,4,5-tetrahydrodipicolinate(2-) + NADP(+)  (intracellular)
   Genes: OTT_0019

5. 2,3,4,5-Tetrahydrodipicolinate:NAD+ oxidoreductase (MNXR15595_i), EC 1.3.1.26
   H(+) + NADH(2-) + (S)-2,3-dihydrodipicolinate <-> (S)-2,3,4,5-tetrahydrodipicolinate(2-) + NAD(+)  (intracellular)
   Genes: OTT_0019

6. Succinyl-CoA:2,3,4,5-tetrahydropyridine-2,6-dicarboxylate N-succinyltransferase (MNXR5036_i), EC 2.3.1.117
   H2O + (S)-2,3,4,5-tetrahydrodipicolinate(2-) + succinyl-CoA(5-) <-> CoA + L-2-succinylamino-6-oxoheptanedioate(3-)  (intracellular)
   Genes: OTT_1615

7. UDP-N-acetylmuramoyl-L-alanyl-D-glutamyl-meso-2,6-diaminoheptanedioate:D-alanyl-D-alanine ligase(ADP-forming) (MNXR5251_i), EC 6.3.2.10, 6.3.2.15
   H(+) + UDP-N-acetylmuramoyl-L-alanyl-D-glutamyl-6-carboxy-L-lysyl-D-alanyl-D-alanine + ADP + phosphate <-> UDP-N-acetylmuramoyl-L-alanyl-D-gamma-glutamyl-meso-2,6-diaminoheptanedioate(4-) + ATP + D-alanyl-D-alanine  (intracellular)
   Genes: OTT_1873

8. UDP-N-acetylmuramoyl-L-alanyl-D-glutamate:(L)-meso-2,6-diaminoheptanedioate gamma-ligase (ADP-forming) (MNXR5186_i), EC 6.3.2.13
   H(+) + UDP-N-acetylmuramoyl-L-alanyl-D-gamma-glutamyl-meso-2,6-diaminoheptanedioate(4-) + ADP + phosphate <-> ATP + meso-2,6-diaminopimelic acid dizwitterion + UDP-N-acetylmuramoyl-L-alanyl-D-glutamate(4-)  (intracellular)
   Genes: OTT_1874

9. N-Succinyl-LL-2,6-diaminoheptanedioate amidohydrolase (MNXR4792_i), EC 3.5.1.18
   succinate(2-) + (2S,6S)-2,6-diaminopimelic acid dizwitterion <-> N-(3-carboxylatopropionyl)-LL-2,6-diaminopimelate(2-) + H2O  (intracellular)
   Genes: OTT_0792

10. 2-Hydroxybutane-1,2,4-tricarboxylate hydro-lyase (MNXR3441_i), EC 4.2.1.114, 4.2.1.36, 4.2.1.79
   H2O + but-1-ene-1,2,4-tricarboxylate <-> (2R)-homocitrate  (intracellular)
   Genes: OTT_0727 or OTT_0728

Genes: OTT_0679, OTT_1194, OTT_1873, OTT_0083, OTT_0019, OTT_1615, OTT_0792, OTT_1874, OTT_0727, OTT_0728